One subsystem of Synechocystis sp. PCC 6803 (krotlkpt/syn6803), a genome-scale metabolic model of Synechocystis sp. PCC 6803: 16 reactions and 26 genes.
The model file names no subsystems; reactions are grouped by the subsystem or pathway that their identifiers have in BiGG, VMH, KEGG or MetaCyc, so a group may be only a fragment of its pathway.

reaction | equation | compartment | EC | gene rule | PMID
Glucose-6-phosphate isomerase | D-Glucose 6-phosphate ⇌ D-Fructose 6-phosphate | cytosol | 5.3.1.9 | slr1349 | -
Phosphofructokinase | ATP + D-Fructose 6-phosphate → ADP + D-Fructose 1,6-bisphosphate + H+ | cytosol | 2.7.1.11 | sll1196 or sll0745 | -
Fructose-bisphosphatase | D-Fructose 1,6-bisphosphate + H2O → D-Fructose 6-phosphate + Orthophosphate | cytosol | 3.1.3.11 | slr2094 or slr0952 | -
Fructose-bisphosphate aldolase | D-Fructose 1,6-bisphosphate ⇌ Glycerone phosphate + D-Glyceraldehyde 3-phosphate | cytosol | 4.1.2.13 | sll0018 or slr0943 | -
Triose-phosphate isomerase | D-Glyceraldehyde 3-phosphate ⇌ Glycerone phosphate | cytosol | 5.3.1.1 | slr0783 | -
Glyceraldehyde-3-phosphate dehydrogenase | D-Glyceraldehyde 3-phosphate + Orthophosphate + NAD+ → 3-Phospho-D-glyceroyl phosphate + NADH + H+ | cytosol | 1.2.1.12 | slr0884 | -
Glyceraldehyde-3-phosphate dehydrogenase (NAD(P)+) (phosphorylating) | 3-Phospho-D-glyceroyl phosphate + NADPH + H+ → D-Glyceraldehyde 3-phosphate + Orthophosphate + NADP+ | cytosol | 1.2.1.59 | sll1342 | -
Phosphoglycerate kinase | ATP + 3-Phospho-D-glycerate ⇌ ADP + 3-Phospho-D-glyceroyl phosphate | cytosol | 2.7.2.3 | slr0394 | -
Phosphoglycerate mutase | 2-Phospho-D-glycerate ⇌ 3-Phospho-D-glycerate | cytosol | 5.4.2.12 | slr1945 or slr1124 or sll0395 or slr1748 | -
Enolase | 2-Phospho-D-glycerate ⇌ Phosphoenolpyruvate + H2O | cytosol | 4.2.1.11 | slr0752 | -
Pyruvate kinase | ADP + Phosphoenolpyruvate + H+ → ATP + Pyruvate | cytosol | 2.7.1.40 | sll0587 or sll1275 | -
Pyruvate dehydrogenase | Pyruvate + CoA + NAD+ → Acetyl-CoA + CO2 + NADH | cytosol | 2.3.1.12 | sll1841 and slr1096 and sll1721 and slr1934 | -
Phosphoenolpyruvate synthase | ATP + Pyruvate + H2O → AMP + Phosphoenolpyruvate + Orthophosphate + 2 H+ | cytosol | 2.7.9.2 | slr0301 | -
Pyruvate-ferredoxin oxidoreductase | 2 Oxidized ferredoxin + Pyruvate + CoA → 2 Reduced ferredoxin + Acetyl-CoA + CO2 + H+ | cytosol | 1.2.7.1 | sll0741 | -
Alcohol dehydrogenase (ethanol, NADP) | Acetaldehyde + NADPH + H+ → Ethanol + NADP+ | cytosol | 1.1.1.2 | slr0942 | -
Glucose-1-phosphate adenylyltransferase | ATP + D-Glucose 1-phosphate + H+ → Diphosphate + ADP-glucose | cytosol | 2.7.7.27 | slr1176 | -

Subsystem: Glycolysis / Gluconeogenesis